Arginine Biosynthesis extended|Arginine Biosynthesis in an organism or community that the file does not name
Subsystem of AAA027E14Balanced (celawson87/reverseEcology), a genome-scale metabolic model of an organism or community that the file does not name. It holds 5 reactions and 4 genes.

1. N-(L-Argininosuccinate) arginie-lyase (rxn00802), EC 4.3.2.1
   L-Argininosuccinate ⇌ Fumarate + L-Arginine  (cytoplasm)
   Genes: AAA027E14_AnnotatedGenome.CDS.1532

2. Acetyl-CoA:L-glutamate N-acetyltransferase (rxn00192), EC 2.3.1.1
   L-Glutamate + Acetyl-CoA → H+ + CoA + N-Acetyl-L-glutamate  (cytoplasm)
   Genes: AAA027E14_AnnotatedGenome.CDS.997

3. N2-Acetyl-L-ornithine:L-glutamate N-acetyltransferase (rxn01636), EC 2.3.1.35
   L-Glutamate + N-Acetylornithine ⇌ N-Acetyl-L-glutamate + Ornithine  (cytoplasm)
   Genes: AAA027E14_AnnotatedGenome.CDS.997

4. ATP:N-acetyl-L-glutamate 5-phosphotransferase (rxn01917), EC 2.7.2.8
   H+ + ATP + N-Acetyl-L-glutamate ⇌ ADP + n-acetylglutamyl-phosphate  (cytoplasm)
   Genes: AAA027E14_AnnotatedGenome.CDS.1536

5. N-Acetyl-L-glutamate-5-semialdehyde:NADP+ 5-oxidoreductase (rxn02465), EC 1.2.1.38
   Phosphate + NADP + 2-Acetamido-5-oxopentanoate → NADPH + n-acetylglutamyl-phosphate  (cytoplasm)
   Genes: AAA027E14_AnnotatedGenome.CDS.1537

Genes: AAA027E14_AnnotatedGenome.CDS.1532, AAA027E14_AnnotatedGenome.CDS.997, AAA027E14_AnnotatedGenome.CDS.1537, AAA027E14_AnnotatedGenome.CDS.1536